A KEGG organism pathway
Organism: Sulfolobus acidocaldarius N8 (Prokaryotes > Archaea > Thermoproteota > Sulfolobus)
The steps and any description are KEGG's general ones. This genome's genes are matched to them by orthology.
Only part of this genome's gene assignments is listed here.

[Genes]
SacN8_06210: hypothetical protein [K07151; EC 2.4.99.18]
SacN8_03750: SAV protein-like protein [K13525]
SacN8_04065: ATP-dependent Zn protease [K13525]
SacN8_08080: Hsp20/alpha crystallin family protein [K13993]

Name of this pathway: Protein processing in endoplasmic reticulum - Sulfolobus acidocaldarius N8
KEGG pathway sacn04141
Class: Genetic Information Processing > Folding, sorting and degradation

The endoplasmic reticulum (ER) is a subcellular organelle where proteins are folded with the help of lumenal chaperones. Newly synthesized peptides enter the ER via the sec61 pore and are glycosylated. Correctly folded proteins are packaged into transport vesicles that shuttle them to the Golgi complex. Misfolded proteins are retained within the ER lumen in complex with molecular chaperones. Proteins that are terminally misfolded bind to BiP and are directed toward degradation through the proteasome in a process called ER-associated degradation (ERAD). Accumulation of misfolded proteins in the ER causes ER stress and activates a signaling pathway called the unfolded protein response (UPR). In certain severe situations, however, the protective mechanisms activated by the UPR are not sufficient to restore normal ER function and cells die by apoptosis.
